# Phosphatidylcholine Biosynthesis PC(16:1(9Z)/18:2(9Z,12Z)) (SMP0080544, PW081560)

Organism: Bos taurus
Category: Metabolite Pathway / Metabolic
Propagated by homology from SMP0014340

## Summary
Phosphatidylcholines (PC) are a class of phospholipids that incorporate a phosphocholine headgroup into a diacylglycerol backbone. They are the most abundant phospholipid in eukaryotic cell membranes and has both structural and signalling roles. In eukaryotes, there exist two phosphatidylcholine biosynthesis pathways: the Kennedy pathway and the methylation pathway. The Kennedy pathway begins with the direct phosphorylation of free choline into phosphocholine followed by conversion into CDP-choline and subsequently phosphatidylcholine. It is the major synthesis route in animals. The methylation pathway involves the 3 successive methylations of phosphatidylethanolamine to form phosphatidylcholine. The first reaction of the Kennedy pathway involves the cytosol-localized enzyme choline/ethanolamine kinase catalyzing the conversion of choline into phosphocholine. Second, choline-phosphate cytidylyltransferase, localized to the endoplasmic reticulum membrane, catalyzes the conversion of phosphocholine to CDP-choline. Last, choline/ethanolaminephosphotransferase catalyzes phosphatidylcholine biosynthesis from CDP-choline. It requires either magnesium or manganese ions as cofactors. A parallel Kennedy pathway forms phosphatidylethanolamine from ethanolamine - the only difference being a different enzyme, ethanolamine-phosphate cytidylyltransferase, catalyzing the second step. Phosphatidylethanolamine is also synthesized from phosphatidylserine in the mitochondrial membrane by phosphatidylserine decarboxylase. Phosphatidylethanolamine funnels into the methylation pathway in which phosphatidylethanolamine N-methyltransferase (PEMT) then catalyzes three sequential N-methylation steps to convert phosphatidylethanolamine to phosphatidylcholine. PEMT uses S-adenosyl-L-methionine as a methyl donor.

## Reactions
1. Ethanolamine + Adenosine triphosphate => Adenosine diphosphate + Hydrogen Ion + O-Phosphoethanolamine; catalysed by Choline kinase alpha (CHKA); EC 2.7.1.82
2. Cytidine triphosphate + O-Phosphoethanolamine => CDP-Ethanolamine + Pyrophosphate; catalysed by Ethanolamine-phosphate cytidylyltransferase (PCYT2); EC 2.7.7.14
3. CDP-Ethanolamine + DG(16:1(9Z)/18:2(9Z,12Z)/0:0) => Cytidine monophosphate + PE(16:1(9Z)/18:2(9Z,12Z)); catalysed by Ethanolaminephosphotransferase 1 (SELENOI)
4. Transport: PE(16:1(9Z)/18:2(9Z,12Z)) [Mitochondrial Inner Membrane] => PE(16:1(9Z)/18:2(9Z,12Z)) [Mitochondrial membrane]
5. Transport: PE(16:1(9Z)/18:2(9Z,12Z)) [Endoplasmic Reticulum Membrane] => PE(16:1(9Z)/18:2(9Z,12Z)) [Mitochondrial membrane]
6. PE(16:1(9Z)/18:2(9Z,12Z)) + S-Adenosylmethionine => S-Adenosylhomocysteine + PE-NMe(16:1(9Z)/18:2(9Z,12Z)); catalysed by Phosphatidylethanolamine N-methyltransferase (PEMT)
7. PE-NMe(16:1(9Z)/18:2(9Z,12Z)) + S-Adenosylmethionine => S-Adenosylhomocysteine + PE-NMe2(16:1(9Z)/18:2(9Z,12Z)); catalysed by Phosphatidylethanolamine N-methyltransferase (PEMT); EC 2.1.1.71
8. PE-NMe2(16:1(9Z)/18:2(9Z,12Z)) + S-Adenosylmethionine => S-Adenosylhomocysteine + PC(16:1(9Z)/18:2(9Z,12Z)); catalysed by Phosphatidylethanolamine N-methyltransferase (PEMT); EC 2.1.1.71
9. Transport: PC(16:1(9Z)/18:2(9Z,12Z)) [Endoplasmic Reticulum Membrane] => PC(16:1(9Z)/18:2(9Z,12Z)) [Mitochondrial membrane]
10. Choline + Adenosine triphosphate => Adenosine diphosphate + Phosphorylcholine; catalysed by Choline kinase alpha (CHKA)
11. Cytidine triphosphate + Phosphorylcholine => CDP-Choline + Pyrophosphate; catalysed by Ethanolamine-phosphate cytidylyltransferase (PCYT2); EC 2.7.7.15
12. CDP-Choline + DG(16:1(9Z)/18:2(9Z,12Z)/0:0) => Cytidine monophosphate + PC(16:1(9Z)/18:2(9Z,12Z)) + Hydrogen Ion; catalysed by Ethanolaminephosphotransferase 1 (SELENOI)
13. PS(16:1(9Z)/18:2(9Z,12Z)) => Carbon dioxide + PE(16:1(9Z)/18:2(9Z,12Z)); catalysed by Phosphatidylserine decarboxylase proenzyme, mitochondrial (PISD)

## Proteins
Phosphatidylethanolamine N-methyltransferase (PEMT, Q7YRH6); Phosphatidylserine decarboxylase proenzyme, mitochondrial (PISD, Q58DH2); Ethanolamine-phosphate cytidylyltransferase (PCYT2, Q5EA75); Choline kinase alpha (CHKA, F1MI39); Ethanolaminephosphotransferase 1 (SELENOI, Q17QM4)

## Metabolites
Adenosine diphosphate; Adenosine triphosphate; CDP-Choline; CDP-Ethanolamine; Carbon dioxide; Choline; Cytidine monophosphate; Cytidine triphosphate; DG(16:1(9Z)/18:2(9Z,12Z)/0:0); Ethanolamine; Hydrogen Ion; O-Phosphoethanolamine; PC(16:1(9Z)/18:2(9Z,12Z)); PE(16:1(9Z)/18:2(9Z,12Z)); PE-NMe(16:1(9Z)/18:2(9Z,12Z)); PE-NMe2(16:1(9Z)/18:2(9Z,12Z)); PS(16:1(9Z)/18:2(9Z,12Z)); Phosphorylcholine; Pyrophosphate; S-Adenosylhomocysteine; S-Adenosylmethionine

## References
PMID 16305752, PMID 19393038, PMID 6859873